One subsystem of AGORA2 Clostridium perfringens D str JGS1721, a genome-scale metabolic model of Clostridium perfringens D str JGS1721, version 2.01: 8 reactions and 3 genes.

reaction | equation | compartment | EC | gene rule | PMID
4-Coumaryl alcohol:NADP+ oxidoreductase | 4-Hydroxycinnamyl aldehyde + proton + Nicotinamide adenine dinucleotide phosphate - reduced <=> 4-Hydroxycinnamyl alcohol + Nicotinamide adenine dinucleotide phosphate | cytosol | - | WP_003475696.1 | -
5-Hydroxyconiferyl alcohol:NADP+ oxidoreductase | 5-Hydroxyconiferaldehyde + proton + Nicotinamide adenine dinucleotide phosphate - reduced <=> 5-Hydroxyconiferyl alcohol + Nicotinamide adenine dinucleotide phosphate | cytosol | - | WP_003475696.1 | -
coniferyl alcohol:NADP+ oxidoreductase | Coniferol + Nicotinamide adenine dinucleotide phosphate <=> Coniferaldehyde + proton + Nicotinamide adenine dinucleotide phosphate - reduced | cytosol | - | WP_003475696.1 | -
Coniferyl aldehyde:NADP oxidoreductase | Coniferaldehyde + Water + Nicotinamide adenine dinucleotide phosphate <=> Ferulate + 2 proton + Nicotinamide adenine dinucleotide phosphate - reduced | cytosol | - | CJD_RS15840 or WP_003476276.1 | -
Coniferyl aldehyde:NAD oxidoreductase | Coniferaldehyde + Water + Nicotinamide adenine dinucleotide <=> Ferulate + 2 proton + Nicotinamide adenine dinucleotide - reduced | cytosol | - | WP_003476276.1 or CJD_RS15840 | -
sinapoyl aldehyde:NADP oxidoreductase | Water + Nicotinamide adenine dinucleotide phosphate + Sinapaldehyde <=> 2 proton + Nicotinamide adenine dinucleotide phosphate - reduced + Sinapate | cytosol | - | WP_003476276.1 or CJD_RS15840 | -
sinapoyl aldehyde:NAD oxidoreductase | Water + Nicotinamide adenine dinucleotide + Sinapaldehyde <=> 2 proton + Nicotinamide adenine dinucleotide - reduced + Sinapate | cytosol | - | CJD_RS15840 or WP_003476276.1 | -
Sinapyl alcohol:NADP+ oxidoreductase | proton + Nicotinamide adenine dinucleotide phosphate - reduced + Sinapaldehyde <=> Sinapyl alcohol + Nicotinamide adenine dinucleotide phosphate | cytosol | - | WP_003475696.1 | -

Genes: WP_003475696.1, CJD_RS15840, WP_003476276.1

Subsystem: Phenylpropanoid biosynthesis